One subsystem of 431947.7 (emmamglass/PATHGENN), a genome-scale metabolic model of Porphyromonas gingivalis ATCC 33277: 13 reactions and 10 genes.
The model file names no subsystems; reactions are grouped by the subsystem or pathway that their identifiers have in BiGG, VMH, KEGG or MetaCyc, so a group may be only a fragment of its pathway.
Identifiers like pgi:PG_0965 are KEGG genes, often of other species, which seem to stand in for this genome's matching genes.

reaction | equation | compartment | EC | gene rule | PMID
Phsophatidyl-L-serine carboxy-lyase | ps_BS + H+ ⇌ Phosphatidylethanolamine + CO2 | cytosol | 4.1.1.65 | pgi:PG_0965 | -
Phosphatidylethanolamine phosphatidohydrolase | H2O + Phosphatidylethanolamine ⇌ H+ + Aminoethanol + 1,2-diacyl-sn-glycerol 3-phosphate | cytosol | 3.1.4.4 | ttk:TST_1134 | -
Phosphatidylcholine phosphatidohydrolase | Lecithin + H2O ⇌ Choline + H+ + 1,2-diacyl-sn-glycerol 3-phosphate | cytosol | 3.1.4.4 | ttk:TST_1134 | -
CTP:phosphatidate cytidyltransferase | CTP + 1,2-diacyl-sn-glycerol 3-phosphate ⇌ PPi + CDP-diacylglycerol | cytosol | 2.7.7.41 | pgi:PG_0046 | -
CTP:sn-glycerol-3-phosphate cytidylyltransferase | Glycerol-3-phosphate + CTP ⇌ CDPglycerol + PPi | cytosol | 2.7.7.39 | pgi:PG_2068 | -
Phosphatidylglycerophosphate phosphohydrolase | Phosphatidylglycerophosphate + H2O ⇌ Phosphate + Phosphatidylglycerol | cytosol | 3.1.3.27 | pgn:PGN_1464 | -
cardiolipin synthase | 2 Phosphatidylglycerol ⇌ Cardiolipin + Glycerol | cytosol | 2.7.8.- | pgn:PGN_0466 or xph:XppCFBP6546_13635 | -
1.1.1.8-RXN | NAD + Glycerol-3-phosphate ⇌ NADH + H+ + Glycerone-phosphate | cytosol | 1.1.1.8, 1.1.1.94 | laqu:R2C4_18285 or pgn:PGN_1156 | -
Glycerol-3-Phosphate Dehydrogenase (Nad(P)+)-(Nadp) | NADP + Glycerol-3-phosphate ⇌ NADPH + H+ + Glycerone-phosphate | cytosol | 1.1.1.94 | laqu:R2C4_18285 or pgn:PGN_1156 | -
L-2-Lysophosphatidylethanolamine aldehydohydrolase | L-1-Lysophosphatidylethanolamine + H2O ⇌ Glycerophosphoethanolamine + Carboxylic acid + H+ | cytosol | 3.1.1.5 | aym:YM304_37040 | -
1-Acyl-sn-glycero-3-phosphoethanolamine aldehydohydrolase | L-2-Lysophosphatidylethanolamine + H2O ⇌ Carboxylic acid + H+ + Glycerophosphoethanolamine | cytosol | 3.1.1.5 | aym:YM304_37040 | -
2-Lysophosphatidylcholine Acylhydrolase | 2-Lysolecithin + H2O ⇌ Carboxylic acid + H+ + Glycerophosphocholine | cytosol | 3.1.1.5 | aym:YM304_37040 | -
2-Acyl-sn-glycero-3-phosphocholine acylhydrolase | 3-Lysolecithin + H2O ⇌ Glycerophosphocholine + Fatty acid + H+ | cytosol | 3.1.1.5 | aym:YM304_37040 | -

Genes: pgi:PG_0965, pgn:PGN_0466, xph:XppCFBP6546_13635, ttk:TST_1134, pgi:PG_2068, pgn:PGN_1464, pgi:PG_0046, laqu:R2C4_18285, pgn:PGN_1156, aym:YM304_37040

Subsystem: Glycerophospholipid metabolism